Pathway: Cysteine and methionine metabolism - Coxiella burnetii RSA 493
KEGG pathway cbu00270
Organism: Coxiella burnetii RSA 493 (Prokaryotes > Bacteria > other Gammaproteobacteria > Coxiella)
Genes are placed on KEGG's reference pathway by orthology. The organism may not use every step.
Class: Metabolism > Amino acid metabolism

Cysteine and methionine are sulfur-containing amino acids. Cysteine is synthesized from serine through different pathways in different organism groups. In bacteria and plants, cysteine is converted from serine (via acetylserine) by transfer of hydrogen sulfide. In animals, methionine-derived homocysteine is used as sulfur source and its condensation product with serine (cystathionine) is converted to cysteine. Cysteine is metabolized to pyruvate in multiple routes. Methionine is an essential amino acid, which animals cannot synthesize. In bacteria and plants, methionine is synthesized from aspartate. S-Adenosylmethionine (SAM), synthesized from methionine and ATP, is a methyl group donor in many important transfer reactions including DNA methylation for regulation of gene expression. SAM may also be used to regenerate methionine in the methionine salvage pathway.

## Methionine degradation (module M00035, partly present)
1) L-Methionine => S-Adenosyl-L-methionine. Orthophosphate + Diphosphate + S-Adenosyl-L-methionine <=> ATP + L-Methionine + H2O (R00177, EC 2.5.1.6). Catalysed by S-adenosylmethionine synthetase: metK (CBU_2030).
2) S-Adenosyl-L-methionine => S-Adenosyl-L-homocysteine. Reaction R04858. No gene is listed for this step.
3) S-Adenosyl-L-homocysteine => L-Homocysteine. S-Adenosyl-L-homocysteine + H2O <=> Adenosine + L-Homocysteine (R00192, EC 3.13.2.1). Catalysed by adenosylhomocysteinase: ahcY (CBU_2031).
4) L-Serine + L-Homocysteine => L-Cystathionine. Reaction R01290. No gene is listed for this step.

## Further reactions
5'-Methylthioadenosine => S-Methyl-5-thio-D-ribose 1-phosphate. 5'-Methylthioadenosine + Orthophosphate <=> Adenine + S-Methyl-5-thio-D-ribose 1-phosphate (R01402, EC 2.4.2.28). Catalysed by purine-nucleoside/S-methyl-5'-thioadenosine phosphorylase / adenosine deaminase: CBU_0756.
L-Aspartate => 4-Phospho-L-aspartate. ATP + L-Aspartate <=> ADP + 4-Phospho-L-aspartate (R00480, EC 2.7.2.4). Catalysed by aspartate kinase: CBU_1051.
4-Phospho-L-aspartate => L-Aspartate 4-semialdehyde. L-Aspartate 4-semialdehyde + Orthophosphate + NADP+ <=> 4-Phospho-L-aspartate + NADPH + H+ (R02291, EC 1.2.1.11). Catalysed by aspartate-semialdehyde dehydrogenase: asd (CBU_0875).
L-Cystathionine => L-Homocysteine. L-Cystathionine + H2O <=> L-Homocysteine + Ammonia + Pyruvate (R01286, EC 4.4.1.13). Catalysed by cysteine-S-conjugate beta-lyase: metC (CBU_2025).
L-Homocysteine => L-Methionine. 5-Methyltetrahydropteroyltri-L-glutamate + L-Homocysteine <=> Tetrahydropteroyltri-L-glutamate + L-Methionine (R04405, EC 2.1.1.14). Catalysed by 5-methyltetrahydropteroyltriglutamate--homocysteine methyltransferase: metE (CBU_2048).
O-Acetyl-L-serine + Hydrogen sulfide => L-Cysteine. O-Acetyl-L-serine + Hydrogen sulfide <=> L-Cysteine + Acetate (R00897, EC 2.5.1.47). Catalysed by cysteine synthase: CBU_2024.
5'-Methylthioadenosine => 5'-S-Methyl-5'-thioinosine. 5'-Methylthioadenosine + H2O <=> 5'-S-Methyl-5'-thioinosine + Ammonia (R09660, EC 3.5.4.31). Catalysed by 5-methylthioadenosine/S-adenosylhomocysteine deaminase: CBU_0521.
S-Inosyl-L-homocysteine => S-Adenosyl-L-homocysteine. S-Adenosyl-L-homocysteine + H2O <=> S-Inosyl-L-homocysteine + Ammonia (R00193, EC 3.5.4.28). Catalysed by 5-methylthioadenosine/S-adenosylhomocysteine deaminase: CBU_0521.
2-Oxobutanoate <=> (S)-2-Aminobutanoate. (S)-2-Aminobutanoate + 2-Oxoglutarate <=> 2-Oxobutanoate + L-Glutamate (R10991, EC 2.6.1.42). Catalysed by branched-chain amino acid aminotransferase: CBU_0418.
(S)-2-Aminobutanoate => gamma-L-Glutamyl-L-2-aminobutyrate. ATP + L-Glutamate + (S)-2-Aminobutanoate <=> ADP + Orthophosphate + gamma-L-Glutamyl-L-2-aminobutyrate (R10993, EC 6.3.2.2). Catalysed by glutamate---cysteine ligase: CBU_1874.
gamma-L-Glutamyl-L-2-aminobutyrate => Ophthalmate. ATP + gamma-L-Glutamyl-L-2-aminobutyrate + Glycine <=> ADP + Orthophosphate + Ophthalmate (R10994, EC 6.3.2.3). Catalysed by glutathione synthase: gshB (CBU_1875).
L-Cysteine <=> Pyruvate. L-Cysteine + H2O <=> Hydrogen sulfide + Pyruvate + Ammonia (R00782, EC 4.4.1.13). Catalysed by cysteine-S-conjugate beta-lyase: metC.
3-Sulfino-L-alanine => 3-Sulfinylpyruvate. 3-Sulfino-L-alanine + 2-Oxoglutarate <=> 3-Sulfinylpyruvate + L-Glutamate (R02619, EC 2.6.1.1). Catalysed by aspartate aminotransferase: aspB (CBU_0517).
L-Cysteine <=> Mercaptopyruvate. L-Cysteine + 2-Oxoglutarate <=> Mercaptopyruvate + Glutamate (R00896, EC 2.6.1.1). Catalysed by aspartate aminotransferase: aspB.
L-Cysteate <=> 3-Sulfopyruvate. L-Cysteate + 2-Oxoglutarate <=> 3-Sulfopyruvate + L-Glutamate (R02433, EC 2.6.1.1). Catalysed by aspartate aminotransferase: aspB.
L-Cystine => Thiocysteine. L-Cystine + H2O <=> Pyruvate + Ammonia + Thiocysteine (R02408, EC 4.4.1.13). Catalysed by cysteine-S-conjugate beta-lyase: metC.
L-Serine => Dehydroalanine. L-Serine <=> Dehydroalanine + H2O (R00590, EC 4.3.1.17). Catalysed by L-serine dehydratase: sda (CBU_0194).
O-Phospho-L-serine <=> 3-Phosphonooxypyruvate. O-Phospho-L-serine + 2-Oxoglutarate <=> 3-Phosphonooxypyruvate + L-Glutamate (R04173, EC 2.6.1.52). Catalysed by phosphoserine aminotransferase: serC (CBU_0525).
3-Phosphonooxypyruvate <=> 3-Phospho-D-glycerate. 3-Phospho-D-glycerate + NAD+ <=> 3-Phosphonooxypyruvate + NADH + H+ (R01513, EC 1.1.1.95). Catalysed by D-3-phosphoglycerate dehydrogenase / 2-oxoglutarate reductase: CBU_1732.
O-Phospho-L-serine => L-Cysteine. O-Phospho-L-serine + Hydrogen sulfide <=> L-Cysteine + Orthophosphate (R07274, EC 2.5.1.47). Catalysed by cysteine synthase: CBU_2024.
(2R)-3-Sulfolactate <=> 3-Sulfopyruvate. (2R)-3-Sulfolactate + NAD+ <=> 3-Sulfopyruvate + NADH + H+ (R07136, EC 1.1.1.37). Catalysed by malate dehydrogenase: mdh (CBU_1241).
